One subsystem of Lactobacillus agilis strain UMNLA5 (Tjmoutinho/Lactobacillus), a genome-scale metabolic model of Ligilactobacillus agilis: 9 reactions and 9 genes.
The model file names no subsystems; reactions are grouped by the subsystem or pathway that their identifiers have in BiGG, VMH, KEGG or MetaCyc, so a group may be only a fragment of its pathway.

1. L-Tyrosine:2-oxoglutarate aminotransferase, EC 2.6.1.1, 2.6.1.5, 2.6.1.57
   2-Oxoglutarate + L-Tyrosine <-> L-Glutamate + p-hydroxyphenylpyruvate  (cytosol)
   Genes: (1601_._10_._peg_._120 or 1601_._10_._peg_._1339 or 1601_._10_._peg_._1824 or 1601_._10_._peg_._619 or 1601_._10_._peg_._625) or 1601_._10_._peg_._1870 or 1601_._10_._peg_._1872

2. O-Succinylbenzoate:CoA ligase (AMP-forming), EC 6.2.1.26
   ATP + CoA + Succinylbenzoate -> PPi + AMP + H+ + Succinylbenzoyl-CoA  (cytosol)
   Genes: 1601_._10_._peg_._2066

3. 4-(2-carboxyphenyl)-4-oxobutanoyl-CoA dehydratase (cyclizing), EC 4.1.3.36
   H+ + Succinylbenzoyl-CoA -> H2O + 1,4-Dihydroxy-2-naphthoyl-CoA  (cytosol)
   Genes: 1601_._10_._peg_._2065

4. rxn03397_c, EC 2.1.1.201
   S-Adenosyl-L-methionine + 2-Octaprenyl-6-methoxy-1,4-benzoquinone -> S-Adenosyl-homocysteine + H+ + 2-Octaprenyl-3-methyl-6-methoxy-1,4-benzoquinone  (cytosol)

5. 2-Octaprenyl-3-methyl-6-methoxy-1,4-benzoquinone ,NADPH2:oxygen oxidoreductase, EC 1.14.13.-
   NADPH + O2 + H+ + 2-Octaprenyl-3-methyl-6-methoxy-1,4-benzoquinone -> H2O + NADP + 2-Octaprenyl-3-methyl-5-hydroxy-6-methoxy-1,4-benzoquinone  (cytosol)

6. 3-demethylubiquinone-9 3-o-methyltransferase, EC 2.1.1.64
   S-Adenosyl-L-methionine + 2-Octaprenyl-3-methyl-5-hydroxy-6-methoxy-1,4-benzoquinone -> S-Adenosyl-homocysteine + H+ + Ubiquinone-8  (cytosol)

7. all-trans-octaprenyl-diphosphate:4-hydroxybenzoate 3-octaprenyltransferase, EC 2.5.1.-, 2.5.1.39
   4-Hydroxybenzoate + Farnesylfarnesylgeraniol -> PPi + H+ + 3-Octaprenyl-4-hydroxybenzoate  (cytosol)

8. 3-octaprenyl-4-hydroxybenzoate carboxy-lyase, EC 4.1.1.-
   H+ + 3-Octaprenyl-4-hydroxybenzoate -> CO2 + 2-Octaprenylphenol  (cytosol)

9. S-adenosyl-L-methionine:3-(all-trans-octaprenyl)benzene-1,2-diol 2-O-methyltransferase, EC 2.1.1.222
   S-Adenosyl-L-methionine + 2-Octaprenyl-6-hydroxyphenol -> S-Adenosyl-homocysteine + H+ + 2-Octaprenyl-6-methoxyphenol  (cytosol)

Subsystem: Ubiquinone and other terpenoid-quinone biosynthesis